Lactobacillus paracasei strain LC-Ikematsu (Tjmoutinho/Lactobacillus): genome-scale metabolic model of Lacticaseibacillus paracasei
File 1597.53.xml in the GitHub repository Tjmoutinho/Lactobacillus.

The model has 1114 reactions, 1158 metabolites and 644 genes. Metabolites by compartment: cytosol 1052, extracellular 106.
The model file names no subsystems; reactions are grouped by the subsystem or pathway that their identifiers have in BiGG, VMH, KEGG or MetaCyc, so a group may be only a fragment of its pathway.

Subsystems (reactions, genes):
- Reactions with no subsystem: 295, 225
- Transport: 113, 129
- Exchange and demand reactions: 107, 0
- Purine metabolism: 52, 39
- Pyrimidine metabolism: 45, 37
- Glycolysis / Gluconeogenesis: 22, 37
- Glycine, serine and threonine metabolism: 20, 22
- Pentose phosphate pathway: 18, 25
- Galactose metabolism: 15, 28
- Histidine metabolism: 15, 15
- Porphyrin and chlorophyll metabolism: 14, 3
- Valine, leucine and isoleucine degradation: 13, 5
- Alanine, aspartate and glutamate metabolism: 13, 14
- Amino sugar and nucleotide sugar metabolism: 13, 14
- Fatty acid biosynthesis: 12, 5
- Starch and sucrose metabolism: 11, 16
- Pantothenate and CoA biosynthesis: 11, 7
- Arginine and proline metabolism: 11, 9
- One carbon pool by folate: 11, 7
- Pyruvate metabolism: 11, 21
- Pentose and glucuronate interconversions: 10, 13
- Cysteine and methionine metabolism: 10, 12
- Glycerophospholipid metabolism: 10, 9
- Nicotinate and nicotinamide metabolism: 10, 9
- Terpenoid backbone biosynthesis: 9, 10
- Streptomycin biosynthesis: 8, 9
- Lysine biosynthesis: 8, 6
- Propanoate metabolism: 8, 11
- Vitamin B6 metabolism: 8, 6
- Peptidoglycan biosynthesis: 7, 5
- Thiamine metabolism: 7, 8
- Phenylalanine, tyrosine and tryptophan biosynthesis: 7, 9
- Glyoxylate and dicarboxylate metabolism: 7, 8
- Naphthalene degradation: 7, 3
- Ubiquinone and other terpenoid-quinone biosynthesis: 7, 6
- Primary bile acid biosynthesis: 6, 4
- Fatty acid elongation: 6, 1
- Inositol phosphate metabolism: 6, 6
- Anthocyanin biosynthesis: 6, 1
- Fructose and mannose metabolism: 6, 10
- Glutathione metabolism: 5, 6
- Sphingolipid metabolism: 4, 4
- Methane metabolism: 4, 8
- Glycerolipid metabolism: 4, 7
- Atrazine degradation: 4, 2
- Retinol metabolism: 4, 3
- Folate biosynthesis: 4, 2
- Citrate cycle (TCA cycle): 3, 2
- beta-Alanine metabolism: 3, 4
- Ascorbate and aldarate metabolism: 3, 4
- Taurine and hypotaurine metabolism: 3, 4
- Geraniol degradation: 3, 1
- Riboflavin metabolism: 3, 2
- Carbon fixation in photosynthetic organisms: 3, 5
- Chloroalkane and chloroalkene degradation: 3, 3
- Drug metabolism - cytochrome P450: 3, 2
- Butanoate metabolism: 3, 4
- Tryptophan metabolism: 3, 2
- D-Glutamine and D-glutamate metabolism: 3, 4
- Limonene and pinene degradation: 2, 1
- glycerol-3-phosphate to cytochrome bo oxidase electron transfer: 2, 1
- Phenylalanine metabolism: 2, 5
- Fatty Acid Degradation: 2, 3
- Steroid biosynthesis: 2, 1
- Arachidonic acid metabolism: 2, 1
- Ether lipid metabolism: 2, 1
- Polycyclic aromatic hydrocarbon degradation: 2, 1
- Lysine degradation: 2, 1
- D-Alanine metabolism: 2, 2
- Carotenoid biosynthesis: 2, 2
- Glycosphingolipid biosynthesis - ganglio series: 2, 2
- Benzoate degradation: 2, 2
- long-chain fatty acid activation: 2, 1
- Drug metabolism - other enzymes: 2, 2
- Tyrosine metabolism: 2, 4
- superpathway of chorismate metabolism: 2, 0
- Biosynthesis of siderophore group nonribosomal peptides: 1, 1
- S-adenosyl-L-methionine cycle I: 1, 1
- superpathway of purines degradation in plants: 1, 1
- (aminomethyl)phosphonate degradation: 1, 2
- Phosphonate and phosphinate metabolism: 1, 1
- pyruvate fermentation to opines: 1, 1
- fructan biosynthesis: 1, 2
- glycerol degradation I: 1, 2
- citrate lyase activation: 1, 1
- Clavulanic acid biosynthesis: 1, 1
- Synthesis and degradation of ketone bodies: 1, 1
- Lipoic acid metabolism: 1, 1
- succinoglycan biosynthesis: 1, 2
- Selenocompound metabolism: 1, 2
- superoxide radicals degradation: 1, 1
- Flavone and flavonol biosynthesis: 1, 1
- rubber biosynthesis: 1, 1
- Nitrogen metabolism: 1, 1
- sophoraflavanone G biosynthesis: 1, 1
- glycerol degradation V: 1, 3
- heterolactic fermentation: 1, 2
- ATP biosynthesis: 1, 6
- Lipopolysaccharide biosynthesis: 1, 1
- superpathway of methylglyoxal degradation: 1, 2
- dibenzothiophene desulfurization: 1, 2
- lactose degradation II: 1, 1
- Cyanoamino acid metabolism: 1, 1
- ophiobolin F biosynthesis: 1, 3
- Metabolism of xenobiotics by cytochrome P450: 1, 2
- vicianin bioactivation: 1, 1
- L-lysine biosynthesis V: 1, 1
- superpathway of cytosolic glycolysis (plants), pyruvate dehydrogenase and TCA cycle: 1, 1
- C5-Branched dibasic acid metabolism: 1, 1
- sedoheptulose bisphosphate bypass: 1, 2
- Polyketide sugar unit biosynthesis: 1, 1
- pentose phosphate pathway (oxidative branch) I: 1, 1
- 2'-deoxymugineic acid phytosiderophore biosynthesis: 1, 1
- superpathway of pentose and pentitol degradation: 1, 1
- enterobacterial common antigen biosynthesis: 1, 0
- poly(ribitol phosphate) wall teichoic acid biosynthesis I (B. subtilis): 1, 0

Biomass reaction GramPositiveBiomass auto biomass: 41.2914 ATP + 0.00793966 NAD + 0.00793966 NADP + 0.00793966 CoA + 0.00793966 FAD + 0.00793966 Pyridoxal phosphate + 0.00793966 S-Adenosyl-L-methionine + 0.261005 L-Glutamate + 0.00793966 Heme + 0.00793966 Mn2+ + 0.409331 Glycine + 0.00793966 Zn2+ + 0.267561 L-Alanine + 0.0424026 GTP + 0.323695 L-Lysine + 0.148326 L-Aspartate + 0.00793966 GSH + 0.00793966 Sulfate + 0.193398 L-Arginine + 0.0261242 CTP + 0.261005 L-Glutamine + 0.216753 L-Serine + 0.00793966 TPP + 0.00793966 Cu2+ + 0.113498 L-Methionine + 0.0282247 UTP + 0.00793966 Ca2+ + 0.0544956 L-Tryptophan + 0.176189 L-Phenylalanine + 41.257 H+ + 0.11104 L-Tyrosine + 0.056954 L-Cysteine + 0.00793966 Tetrahydrofolate + 0.00793966 Cl- + 0.34746 L-Leucine + 0.0144531 dATP + 0.00793966 Putrescine + 0.0819482 L-Histidine + 0.161028 L-Proline + 0.148326 L-Asparagine + 0.00793966 Co2+ + 0.307716 L-Valine + 0.186842 L-Threonine + 0.00793966 Calomide + 0.00793966 10-Formyltetrahydrofolate + 0.00793966 K+ + 0.00793966 Riboflavin + 0.0124214 dGTP + 0.00793966 Mg + 0.00793966 Spermidine + 0.270429 L-Isoleucine + 0.00793966 5-Methyltetrahydrofolate + 0.0124214 dCTP + 0.0144531 TTP + 0.00793966 Siroheme + 0.00180606 Bactoprenyl diphosphate + 0.00793966 Fe2+ + 0.00793966 fe3 + 0.00180606 tcam + 0.00793966 ACP + 0.00793966 2-Demethylmenaquinone 8 + 0.00793966 Menaquinone 8 + 0.00858713 phosphatidylethanolamine dioctadecanoyl + 0.00858713 Phosphatidylglycerol dioctadecanoyl + 0.00793966 Ubiquinone-8 + 0.00180606 Peptidoglycan polymer (n subunits) + 0.00180606 glycerol teichoic acid (n=45), linked, unsubstituted + 0.00180606 glycerol teichoic acid (n=45), linked, D-ala substituted + 0.00180606 glycerol teichoic acid (n=45), linked, glucose substituted + 0.00858713 Diisoheptadecanoylphosphatidylethanolamine + 0.00858713 Dianteisoheptadecanoylphosphatidylethanolamine + 0.00858713 Diisoheptadecanoylphosphatidylglycerol + 0.00858713 Dianteisoheptadecanoylphosphatidylglycerol + 0.00180606 Stearoyllipoteichoic acid (n=24), linked, unsubstituted + 0.00180606 Isoheptadecanoyllipoteichoic acid (n=24), linked, unsubstituted + 0.00180606 Anteisoheptadecanoyllipoteichoic acid (n=24), linked, unsubstituted + 0.00180606 Stearoyllipoteichoic acid (n=24), linked, glucose substituted + 0.00180606 Isoheptadecanoyllipoteichoic acid (n=24), linked, glucose substituted + 0.00180606 Anteisoheptadecanoyllipoteichoic acid (n=24), linked, glucose substituted + 0.00180606 Stearoyllipoteichoic acid (n=24), linked, N-acetyl-D-glucosamine + 0.00180606 Isoheptadecanoyllipoteichoic acid (n=24), linked, N-acetyl-D-glucosamine + 0.00180606 Anteisoheptadecanoyllipoteichoic acid (n=24), linked, N-acetyl-D-glucosamine + 0.00180606 Stearoyllipoteichoic acid (n=24), linked, D-alanine substituted + 0.00180606 Isoheptadecanoyllipoteichoic acid (n=24), linked, D-alanine substituted + 0.00180606 Anteisoheptadecanoyllipoteichoic acid (n=24), linked, D-alanine substituted + 0.00858713 Stearoylcardiolipin (B. subtilis) + 0.00858713 Isoheptadecanoylcardiolipin (B. subtilis) + 0.00858713 Anteisoheptadecanoylcardiolipin (B. subtilis) + Protein biosynthesis + DNA replication + RNA transcription => 45.354 H2O + 41.257 ADP + 41.2491 Phosphate + 0.184895 PPi + 0.00793966 Dimethylbenzimidazole + 0.00793966 Cobinamide + Biomass + 0.00793966 apo-ACP + 0.00722423 Peptidoglycan polymer (n-1 subunits)